One subsystem of nies144 (asaldivar93/haematococcus_lacustris), a genome-scale metabolic model of an organism or community that the file does not name: 60 reactions and 21 genes.

- ATP -> cAMP + Diphosphate in the cytoplasm. adenylate cyclase (EC 4.6.1.1), no gene assigned. Rhea 15389; MetaNetX MNXR95444.
- cAMP + H2O -> AMP + H+ in the cytoplasm. adenosine 3',5'-phosphate 5'-nucleotidohydrolase, encoded by GFH07923.1 or GFH09305.1 or GFH21001.1 or GFH12791.1 or GFH24218.1 or GFH12783.1.
- dGDP + 2 H+ + Phosphoenolpyruvate -> dGTP + Pyruvate in the mitochondrion. dGTP:pyruvate 2-O-phosphotransferase, mitochondria (EC 2.7.1.40), encoded by GFH10869.1 or GFH11258.1. Rhea 30791; MetaNetX MNXR95613.
- (S)-2-[5-Amino-1-(5-phospho-D-ribosyl)imidazole-4-carboxamido]succinate <-> 5-Amino-1-(5-Phospho-D-ribosyl)imidazole-4-carboxamide + Fumarate in the cytoplasm. 1-(5'-Phosphoribosyl)-5-amino-4-(N-succinocarboxamide)-imidazole AMP-lyase, encoded by GFH12658.1.
- 10-Formyltetrahydrofolate + 5-Amino-1-(5-Phospho-D-ribosyl)imidazole-4-carboxamide <-> 5-Formamido-1-(5-phospho-D-ribosyl)imidazole-4-carboxamide + 5,6,7,8-Tetrahydrofolate in the cytoplasm. phosphoribosylaminoimidazolecarboxamide formyltransferase (EC 2.1.2.3), encoded by GFH14718.1.
- 5-Formamido-1-(5-phospho-D-ribosyl)imidazole-4-carboxamide <-> H2O + IMP in the cytoplasm. IMP cyclohydrolase (EC 2.1.2.3, 3.5.4.10), encoded by GFH14718.1.
- Hypoxanthine + 5-Phospho-alpha-D-ribose 1-diphosphate <-> IMP + Diphosphate in the cytoplasm. hypoxanthine phosphoribosyltransferase, no gene assigned.
- H2O + IMP -> Inosine + Phosphate in the cytoplasm. IMP-5'-nucleotidase, encoded by GFH22042.1.
- H2O + Inosine -> Hypoxanthine + D-Ribose in the cytoplasm. Inosine ribohydrolase, no gene assigned.
- H2O + Hypoxanthine + NAD+ -> H+ + NADH + Xanthine in the cytoplasm. xanthine dehydrogenase (EC 1.17.1.4), no gene assigned.
- H2O + NAD+ + Xanthine -> H+ + NADH + Urate in the cytoplasm. xanthine dehydrogenase (EC 1.17.1.4), no gene assigned.
- 5-Phospho-alpha-D-ribose 1-diphosphate + Xanthine <-> Diphosphate + Xanthosine 5'-phosphate in the cytoplasm. XMP:pyrophosphate phosphoribosyltransferase, no gene assigned.
- H2O + Xanthosine 5'-phosphate -> Phosphate + Xanthosine in the cytoplasm. XMP-5'-nucleotidase, encoded by GFH22042.1.
- H2O + Xanthosine -> D-Ribose + Xanthine in the cytoplasm. Xanthosine ribohydrolase, no gene assigned.
- H2O + IMP + NAD+ -> H+ + NADH + Xanthosine 5'-phosphate in the cytoplasm. IMP dehydrogenase (EC 1.1.1.205), no gene assigned. Rhea 11708; MetaNetX MNXR100830.
- AMP + H2O -> Adenosine + Phosphate in the cytoplasm. AMP-5'-nucleotidase, encoded by GFH22042.1.
- Adenosine + H2O -> Adenine + D-Ribose in the cytoplasm. Adenosine ribohydrolase, no gene assigned.
- Adenine + 5-Phospho-alpha-D-ribose 1-diphosphate <-> AMP + Diphosphate in the cytoplasm. AMP:diphosphate phospho-D-ribosyltransferase, no gene assigned.
- ADPribose + H2O -> AMP + 2 H+ + alpha-D-Ribose 5-phosphate in the cytoplasm. ADP-ribose diphosphatase, no gene assigned.
- Allantoate + H+ + H2O <-> (-)-Ureidoglycolate + Urea in the mitochondrion. allantoate amidinohydrolase (EC 3.5.3.4), no gene assigned. Rhea 11016; MetaNetX MNXR95767.
- H+ + H2O + Ureidoglycine <-> Ammonium + (-)-Ureidoglycolate in the mitochondrion. ureidoglycine aminohydrolase (EC 3.5.3.9), no gene assigned. MetaNetX MNXR105079.
- Allantoate + H+ + H2O -> CO2 + Ammonium + Ureidoglycine in the mitochondrion. allantoate amidinohydrolase (decarboxylating) (EC 3.5.3.9), no gene assigned.
- AMP + ATP -> 2 ADP in the cytoplasm. ATP:AMP phosphotransferase, encoded by GFH06349.1.
- AMP + ATP -> 2 ADP in the chloroplast. ATP:AMP phosphotransferase, chloroplast (EC 2.7.4.3), encoded by GFH06349.1. Rhea 12973; MetaNetX MNXR95450.
- AMP + ATP -> 2 ADP in the mitochondrion. ATP:AMP phosphotransferase, mitochondria, encoded by GFH06349.1.
- ATP + dAMP -> ADP + dADP in the cytoplasm. ATP:dAMP phosphotransferase, encoded by GFH06349.1.
- ATP + dAMP -> ADP + dADP in the chloroplast. ATP:dAMP phosphotransferase, chloroplast (EC 2.7.4.11, 2.7.4.13, 2.7.4.3), encoded by GFH06349.1. Rhea 23100; MetaNetX MNXR96117.
- ATP + dAMP -> ADP + lgt-S in the mitochondrion. ATP:dAMP phosphotransferase, mitochondria (EC 2.7.4.11, 2.7.4.13, 2.7.4.3), encoded by GFH06349.1. Rhea 23100; MetaNetX MNXR96117.
- lgt-S + H+ + Phosphoenolpyruvate -> dATP + Pyruvate in the mitochondrion. dATP:pyruvate 2-O-phosphotransferase (EC 2.7.1.40), encoded by GFH11258.1 or GFH10869.1. Rhea 30727; MetaNetX MNXR97145.
- ATP + H2O -> ADP + H+ + Phosphate in the cytoplasm. ATP phosphohydrolase, encoded by GFH15846.1 or GFH07985.1 or GFH19004.1 or GFH05926.1 or GFH06562.1.
- ATP + H2O -> ADP + H+ + Phosphate in the mitochondrion. ATP phosphohydrolase, mitochondria (EC 3.6.1.15, 3.6.1.3, 3.6.1.5), encoded by GFH05926.1 or GFH19004.1 or GFH07985.1 or GFH15846.1 or GFH06562.1. Rhea 13065; MetaNetX MNXR96131.
- 5-Hydroxy-2-oxo-4-ureido-2,5-dihydro-1H-imidazole-5-carboxylate -> Allantoin + CO2 + H+ in the mitochondrion. allantoin synthetase, no gene assigned. MetaNetX MNXR96142.
- dAMP + H2O <-> Deoxyadenosine + Phosphate in the cytoplasm. 2'-Deoxyadenosine 5'-monophosphate phosphohydrolase, encoded by GFH22042.1.
- ADP + Reduced thioredoxin -> dADP + H2O + Oxidized thioredoxin in the cytoplasm. 2'-Deoxyadenosine 5'-diphosphate:oxidized-thioredoxin 2'-oxidoreductase, no gene assigned.
- GDP + Reduced thioredoxin -> dGDP + H2O + Oxidized thioredoxin in the cytoplasm. 2'-Deoxyguanosine 5'-diphosphate:oxidized-thioredoxin 2'-oxidoreductase, no gene assigned.
- dGDP + H+ + Phosphoenolpyruvate -> dGTP + Pyruvate in the cytoplasm. dGTP:pyruvate 2-O-phosphotransferase, cytosol (EC 2.7.1.40), encoded by GFH11258.1 or GFH10869.1. Rhea 30791; MetaNetX MNXR95613.
- dGTP + H2O -> dGMP + H+ + Diphosphate in the cytoplasm. 2'-Deoxyguanosine 5'-triphosphate diphosphohydrolase, no gene assigned.
- dGMP + H2O <-> Deoxyguanosine + Phosphate in the cytoplasm. 2'-Deoxyguanosine 5'-monophosphate phosphohydrolase, encoded by GFH22042.1.
- GTP + Reduced thioredoxin -> dGTP + H2O + Oxidized thioredoxin in the cytoplasm. 2'-Deoxyguanosine 5'-triphosphate:oxydized-thioredoxin 2'-oxidoreductase, no gene assigned.
- Guanosine 3'-diphosphate 5'-triphosphate + H2O <-> 2 H+ + Phosphate + Guanosine 3',5'-bis(diphosphate) in the cytoplasm. Guanosine 3'-diphosphate 5'-triphosphate 5'-phosphohydrolase (EC 3.6.1.11, 3.6.1.40), no gene assigned. Rhea 13073; MetaNetX MNXR100099.
- GDP + H+ + Phosphoenolpyruvate -> GTP + Pyruvate in the cytoplasm. GTP:pyruvate 2-O-phosphotransferase, Cytosol, encoded by GFH10869.1 or GFH11258.1.
- GDP + 2 H+ + Phosphoenolpyruvate -> GTP + Pyruvate in the mitochondrion. GTP:pyruvate 2-O-phosphotransferase, mitochondria (EC 2.7.1.40), encoded by GFH10869.1 or GFH11258.1. Rhea 30295; MetaNetX MNXR100460.
- GTP -> 3',5'-Cyclic GMP + H+ + Diphosphate in the cytoplasm. guanylate cyclase (EC 4.6.1.1, 4.6.1.2), encoded by GFH13551.1. Rhea 13665; MetaNetX MNXR100463.
- 3',5'-Cyclic GMP + H2O -> GMP in the cytoplasm. Guanosine 3',5'-cyclic phosphate 5'-nucleotidohydrolase (EC 3.1.4.17, 3.1.4.35), encoded by GFH07923.1 or GFH09305.1 or GFH21001.1 or GFH12791.1 or GFH24218.1 or GFH12783.1. Rhea 16957; MetaNetX MNXR100078.
- GMP + H2O -> Guanosine + H+ + Phosphate in the cytoplasm. GMP-5'-nucleotidase (EC 3.1.3.5), encoded by GFH22042.1. Rhea 27714; MetaNetX MNXR100381.
- Guanosine + H2O -> Guanine + D-Ribose in the cytoplasm. ribosylpyrimidine nucleosidase (EC 3.2.2.1, 3.2.2.8), no gene assigned.
- Guanine + H+ + 5-Phospho-alpha-D-ribose 1-diphosphate <-> GMP + Diphosphate in the cytoplasm. GMP:diphosphate 5-phospho-alpha-D-ribosyltransferase (EC 2.4.2.22, 2.4.2.7, 2.4.2.8), no gene assigned. Rhea 25424; MetaNetX MNXR100409.
- H2O + IMP + NAD+ -> H+ + NADH + Xanthosine 5'-phosphate in the mitochondrion. IMP dehydrogenase, mitochondria (EC 1.1.1.205), no gene assigned. Rhea 11708; MetaNetX MNXR100830.
- H2O + ITP -> H+ + IMP + Diphosphate in the cytoplasm. Inosine 5'-triphosphate pyrophosphohydrolase, no gene assigned.
- GTP + H2O -> GMP + H+ + Diphosphate in the cytoplasm. nucleoside-triphosphate diphosphatase (GTP), no gene assigned.
- H2O + XTP -> H+ + Diphosphate + Xanthosine 5'-phosphate in the cytoplasm. nucleoside-triphosphate diphosphatase (XTP), no gene assigned.
- ATP + Glycine + 5-Phospho-beta-D-ribosylamine -> ADP + N1-(5-Phospho-D-ribosyl)glycinamide + 2 H+ + Phosphate in the cytoplasm. phosphoribosylamine---glycine ligase (EC 6.3.4.13), no gene assigned. MetaNetX MNXR103139.
- ATP + Glycine + 5-Phospho-beta-D-ribosylamine -> ADP + N1-(5-Phospho-D-ribosyl)glycinamide + H+ + Phosphate in the chloroplast. phosphoribosylamine---glycine ligase, chloroplast (EC 6.3.4.13), no gene assigned. MetaNetX MNXR103139.
- ATP + 2-(Formamido)-N1-(5-phospho-D-ribosyl)acetamidine -> ADP + 5-amino-1-(5-phospho-D-ribosyl)imidazole + Phosphate in the cytoplasm. phosphoribosylformylglycinamidine cyclo-ligase (EC 6.3.3.1), encoded by GFH19842.1. Rhea 23032; MetaNetX MNXR138720.
- 5-amino-1-(5-phospho-D-ribosyl)imidazole + CO2 <-> 5-amino-1-(5-phospho-D-ribosyl)imidazole-4-carboxylate + 2 H+ in the cytoplasm. phosphoribosylaminoimidazole carboxylase, cytosol (EC 4.1.1.21), encoded by GFH05534.1. Rhea 10792; MetaNetX MNXR95646.
- ATP + 2-(Formamido)-N1-(5-phospho-D-ribosyl)acetamidine -> ADP + 5-amino-1-(5-phospho-D-ribosyl)imidazole + H+ + Phosphate in the chloroplast. phosphoribosylformylglycinamidine cyclo-ligase, chloroplast (EC 6.3.3.1), encoded by GFH19842.1. Rhea 23032; MetaNetX MNXR138720.
- 5-amino-1-(5-phospho-D-ribosyl)imidazole + CO2 <-> 5-amino-1-(5-phospho-D-ribosyl)imidazole-4-carboxylate + H+ in the chloroplast. phosphoribosylaminoimidazole carboxylase, chloroplast (EC 4.1.1.21), encoded by GFH05534.1. Rhea 10792; MetaNetX MNXR95646.
- ATP + Reduced thioredoxin -> dATP + H2O + Oxidized thioredoxin in the cytoplasm. ribonucleoside-triphosphate reductase, no gene assigned.
- H2O + O2 + Urate -> 5-Hydroxyisourate + H+ + Hydrogen peroxide in the mitochondrion. urate oxidase (EC 1.7.3.3), encoded by GFH11481.1. Rhea 21368; MetaNetX MNXR105144.
- H2O + ap4a -> 2 ADP + 2 H+ in the cytoplasm. bis(5-nucleosyl)-tetraphosphatase (symmetrical), no gene assigned.

Subsystem: G_Purine metabolism